One subsystem of Path2Models BMID000000141228, a genome-scale metabolic model of Staphylococcus aureus (strain MSSA476): 7 reactions and 8 genes.
The model assigns no subsystems; reactions are grouped by the KEGG pathway of their KEGG reaction, so a group may be only a fragment of its pathway. Arrows are two-way because the pipeline did not curate directions.

- H2O + Thiamine <=> H(+) + 4-amino-5-hydroxymethyl-2-methylpyrimidine + 5-(2-hydroxyethyl)-4-methylthiazole in the intracellular. Thiamin hydrolase (EC 3.5.99.2), encoded by SAS1998.
- H(+) + ADP + 4-amino-2-methyl-5-phosphonatomethylpyrimidine(2-) <=> ATP + 4-amino-5-hydroxymethyl-2-methylpyrimidine in the intracellular. ATP:4-amino-5-hydroxymethyl-2-methylpyrimidine 5-phosphotransferase (EC 2.7.1.49), encoded by SAS1997.
- H(+) + ADP + 4-methyl-5-(2-phosphonatooxyethyl)thiazole(2-) <=> ATP + 5-(2-hydroxyethyl)-4-methylthiazole in the intracellular. ATP:4-methyl-5-(2-hydroxyethyl)-thiazole 2-phosphotransferase (EC 2.7.1.50), encoded by SAS1996.
- L-cysteine zwitterion + [Enzyme]-cysteine <=> L-alanine zwitterion + [Enzyme]-S-sulfanylcysteine in the intracellular. L-cysteine:[ThiI] sulfurtransferase (EC 2.8.1.7), encoded by SAS0786 or SAS1558 or SAS1643.
- [Enzyme]-S-sulfanylcysteine + C15813 <=> C15814 in the intracellular. R07461, encoded by SAS1642.
- 2-Methyl-4-amino-5-hydroxymethylpyrimidine diphosphate + ADP <=> ATP + 4-amino-2-methyl-5-phosphonatomethylpyrimidine(2-) in the intracellular. ATP:4-amino-2-methyl-5-phosphomethylpyrimidine phosphotransferase (EC 2.7.4.7), encoded by SAS1997.
- H(+) + 2-Methyl-4-amino-5-hydroxymethylpyrimidine diphosphate + 4-methyl-5-(2-phosphonatooxyethyl)thiazole(2-) <=> diphosphate(3-) + thiamine(1+) monophosphate(2-) in the intracellular. 2-methyl-4-amino-5-hydroxymethylpyrimidine-diphosphate:4-methyl-5-(2-phosphoethyl)-thiazole 2-methyl-4-aminopyridine-5-methenyltransferase (EC 2.5.1.3), encoded by SAS1995.

Subsystem: Thiamine metabolism